GCA_036503815.1 (dienerlab/2026_strain_course): 6-hydroxymethyl-dihydropterin diphosphate biosynthesis I
Organism: an organism or community that the file does not name
10 reactions and 4 genes.

1. GTP 7,8-8,9-dihydrolase, EC 3.5.4.16
   H2O + GTP => 2 H+ + Formate + 7,8-Dihydroneopterin 3'-triphosphate  (cytosol)
   Genes: AP027764_1_1638

2. formamidopyrimidine nucleoside triphosphate amidohydrolase, EC 3.5.4.16
   H2O + Formamidopyrimidine nucleoside triphosphate <=> H+ + Formate + 2,5-Diaminopyrimidine nucleoside triphosphate  (cytosol)
   Genes: AP027764_1_1638

3. 2,5-Diaminopyrimidine nucleoside triphosphate mutase, EC 3.5.4.16
   2,5-Diaminopyrimidine nucleoside triphosphate <=> 2,5-Diamino-6-(5'-triphosphoryl-3',4'-trihydroxy-2'-oxopentyl)- amino-4-oxopyrimidine  (cytosol)
   Genes: AP027764_1_1638

4. 2-Amino-4-hydroxy-6-(erythro-1,2,3-trihydroxypropyl) dihydropteridine triphosphate hydrolase, EC 3.5.4.16
   2,5-Diamino-6-(5'-triphosphoryl-3',4'-trihydroxy-2'-oxopentyl)- amino-4-oxopyrimidine => H2O + 7,8-Dihydroneopterin 3'-triphosphate  (cytosol)
   Genes: AP027764_1_1638

5. Dihydroneopterin triphosphate pyrophosphatase, EC 3.6.1.67
   H2O + 7,8-Dihydroneopterin 3'-triphosphate => PPi + H+ + Dihydroneopterin phosphate  (cytosol)
   Genes: AP027764_1_2010

6. Dihydroneopterin monophosphate dephosphorylase, EC 3.6.1.-
   Phosphate + Dihydroneopterin <=> H2O + Dihydroneopterin phosphate  (cytosol)

7. GTP 8,9-hydrolase, EC 3.5.4.16
   H2O + GTP => H+ + Formamidopyrimidine nucleoside triphosphate  (cytosol)
   Genes: AP027764_1_1638

8. 2-amino-4-hydroxy-6-(D-erythro-1,2,3-trihydroxypropyl)-7,8-dihydropteridine glycolaldehyde-lyase, EC 4.1.2.25
   Dihydroneopterin => Glycolaldehyde + 6-hydroxymethyl dihydropterin  (cytosol)
   Genes: AP027764_1_705

9. ATP:2-amino-4-hydroxy-6-hydroxymethyl-7,8-dihydropteridine 6'-pyrophosphotransferase, EC 2.7.6.3
   ATP + 6-hydroxymethyl dihydropterin => H+ + AMP + 2-Amino-4-hydroxy-6-hydroxymethyl-7-8-dihydropteridinediphosphate  (cytosol)
   Genes: AP027764_1_3678

10. 2-amino-4-hydroxy-6-hydroxymethyldihydropteridine diphosphokinase, EC 2.7.6.3
   ATP + 2-amino-6-[1-hydroxyethyl]-7-methyl-7,8-dihydropterin => 2 H+ + AMP + [1-(2-amino-7-methyl-4-oxo-7,8-dihydro-3H-pteridin-6-yl)]ethyl diphosphate  (cytosol)
   Genes: AP027764_1_3678

Genes: AP027764_1_1638, AP027764_1_3678, AP027764_1_705, AP027764_1_2010